Pathway: Ascorbate and aldarate metabolism - Rhodopseudomonas palustris HaA2
KEGG pathway rpb00053
Organism: Rhodopseudomonas palustris HaA2 (Prokaryotes > Bacteria > Alphaproteobacteria > Rhodopseudomonas)
Derived from the reference map by orthology, which does not show that the pathway is active here.
Class: Metabolism > Carbohydrate metabolism

UDP-GlcA/GalA biosynthesis, UDP-Glc => UDP-GlcA => UDP-GalA (module M00999, complete in this genome)
1) UDP-glucose => UDP-glucuronate. UDP-glucose + H2O + 2 NAD+ <=> UDP-glucuronate + 2 NADH + 2 H+ (R00286, EC 1.1.1.22). Catalysed by UDPglucose 6-dehydrogenase: RPB_1585.
2) UDP-glucuronate <=> UDP-D-galacturonate (R01385, EC 5.1.3.6). Catalysed by UDP-glucuronate 4-epimerase: RPB_1554.

Further reactions
- L-Gulonate <=> L-Gulono-1,4-lactone. L-Gulono-1,4-lactone + H2O <=> L-Gulonate (R02933, EC 3.1.1.17). Catalysed by gluconolactonase: RPB_1903.
- D-Glucuronolactone <=> D-Glucarate. D-Glucuronolactone + NAD+ + 2 H2O <=> D-Glucarate + NADH + H+ (R02957, EC 1.2.1.3). Catalysed by aldehyde dehydrogenase (NAD+): RPB_3249.
- 2,5-Dioxopentanoate <=> 2-Oxoglutarate. 2,5-Dioxopentanoate + NADP+ + H2O <=> 2-Oxoglutarate + NADPH + H+ (R00264, EC 1.2.1.3). Catalysed by aldehyde dehydrogenase (NAD+): RPB_3249.

Modules complete in this genome
- UDP-GlcA/GalA biosynthesis, UDP-Glc => UDP-GlcA => UDP-GalA (M00999)
